AGORA2 Pseudomonas stutzeri 28a24: Lysine metabolism
Organism: Pseudomonas stutzeri 28a24
9 reactions and 5 genes.
Reactions are grouped by the subsystem they have in other AGORA2 strains.

1. dihydrodipicolinate synthase (DHDPS), EC 4.3.3.7
   L-Aspartate 4-semialdehyde + Pyruvate -> 2,3-Dihydrodipicolinate + 2 Water + proton  (cytoplasm)

2. Dihydrodipicolinate reductase (NADPH), reversible (DHDPRyr), EC 1.3.1.26
   2,3-Dihydrodipicolinate + proton + Nicotinamide adenine dinucleotide phosphate - reduced <-> Nicotinamide adenine dinucleotide phosphate + 2,3,4,5-Tetrahydrodipicolinate  (cytoplasm)

3. 2,3,4,5-Tetrahydrodipicolinate conversion to L-2-Amino-6-oxopimelate (spontaneous) (L2A6OD2s)
   Water + proton + 2,3,4,5-Tetrahydrodipicolinate -> L-2-Amino-6-oxopimelate  (cytoplasm)

4. L-2-Amino-6-oxopimelate conversion to 2,3,4,5-Tetrahydrodipicolinate (spontaneous) (L2A6ODs)
   L-2-Amino-6-oxopimelate -> Water + proton + 2,3,4,5-Tetrahydrodipicolinate  (cytoplasm)

5. tetrahydrodipicolinate succinylase (THDPS), EC 2.3.1.117
   Water + Succinyl-CoA + 2,3,4,5-Tetrahydrodipicolinate -> Coenzyme A + N-Succinyl-2-L-amino-6-oxoheptanedioate  (cytoplasm)
   Genes: Pseudomonas_stutzeri_28a24__.RAST.CDS.1420

6. succinyl-diaminopimelate desuccinylase (SDPDS), EC 3.5.1.18
   Water + N-Succinyl-LL-2,6-diaminoheptanedioate -> LL-2,6-Diaminoheptanedioate + Succinate  (cytoplasm)
   Genes: Pseudomonas_stutzeri_28a24__.RAST.CDS.1416

7. diaminopimelate epimerase (DAPE), EC 5.1.1.7
   LL-2,6-Diaminoheptanedioate <-> meso-2,6-Diaminoheptanedioate  (cytoplasm)
   Genes: Pseudomonas_stutzeri_28a24__.RAST.CDS.466

8. diaminopimelate decarboxylase (DAPDC), EC 4.1.1.20
   meso-2,6-Diaminoheptanedioate + proton -> Carbon dioxide + L-lysine  (cytoplasm)
   Genes: Pseudomonas_stutzeri_28a24__.RAST.CDS.467

9. lysine decarboxylase (LYSDC), EC 4.1.1.18
   proton + L-lysine -> 1,5-Diaminopentane + Carbon dioxide  (cytoplasm)
   Genes: Pseudomonas_stutzeri_28a24__.RAST.CDS.2438

Genes: Pseudomonas_stutzeri_28a24__.RAST.CDS.467, Pseudomonas_stutzeri_28a24__.RAST.CDS.466, Pseudomonas_stutzeri_28a24__.RAST.CDS.2438, Pseudomonas_stutzeri_28a24__.RAST.CDS.1416, Pseudomonas_stutzeri_28a24__.RAST.CDS.1420